One subsystem of AGORA2 Bacillus cereus 03BB102, a genome-scale metabolic model of Bacillus cereus 03BB102, version 2.01: 3 reactions and 2 genes.

1. S-Adenosyl-L-methionine: Avermectin B2b aglycone methyltransferase
   Avermectin B2b aglycone + S-Adenosyl-L-methionine ⇌ S-Adenosyl-L-homocysteine + Avermectin A2b aglycone + H+  (cytosol)
   Genes: AS54_RS07305 or WP_000444380.1

2. S-Adenosyl-L-methionine: Avermectin B1a aglycone methyltransferase
   Avermectin B1a aglycone + S-Adenosyl-L-methionine ⇌ S-Adenosyl-L-homocysteine + Avermectin A1a aglycone + H+  (cytosol)
   Genes: AS54_RS07305 or WP_000444380.1

3. S-Adenosyl-L-methionine:  Avermectin B1b aglycone methyltransferase
   Avermectin B1b aglycone + S-Adenosyl-L-methionine ⇌ S-Adenosyl-L-homocysteine + Avermectin A1b aglycone + H+  (cytosol)
   Genes: WP_000444380.1 or AS54_RS07305

Subsystem: Biosynthesis of 12-, 14- and 16-membered macrolides